iMM904 (lolmomarchal/BMI_206_project): Galactose metabolism
Organism: Saccharomyces cerevisiae S288C
13 reactions and 12 genes.

1. a-galactosidase (melibiose) (DGGH), EC 3.2.1.20, 3.2.1.22
   melibiose + H2O → alpha-D-galactose + D-glucopyranose  (cytosol)
   Genes: IMA4

2. Epimelibiose galactohydrolase (EPMGH), EC 3.2.1.22
   epimelibiose + H2O ⇌ alpha-D-galactose + D-mannopyranose  (cytosol)
   Genes: YBR184W

3. 1 alpha D Galactosyl myo inositol galactohydrolase (GALIGH), EC 3.2.1.22
   alpha-D-galactosyl-(1->3)-1D-myo-inositol + H2O ⇌ alpha-D-galactose + myo-inositol  (cytosol)
   Genes: YBR184W

4. galactokinase (GALKr), EC 2.7.1.6
   ATP(4-) + alpha-D-galactose → ADP(3-) + alpha-D-galactose 1-phosphate(2-) + hydron  (cytosol)
   Genes: GAL1
   Rhea 13553

5. galactose 1 phosphate uridylyltransferase (GALT), EC 2.7.7.10
   alpha-D-galactose 1-phosphate(2-) + hydron + UTP(4-) ⇌ diphosphate(3-) + UDP-alpha-D-galactose(2-)  (cytosol)
   Genes: GAL7
   Rhea 14209

6. UTP-glucose-1-phosphate uridylyltransferase (irreversible) (GALUi), EC 2.7.7.9
   D-glucopyranose 1-phosphate(2-) + hydron + UTP(4-) ⇌ diphosphate(3-) + UDP-alpha-D-glucose(2-)  (cytosol)
   Genes: UGP1 or YHL012W

7. UDPglucose 4-epimerase (UDPG4E), EC 5.1.3.2
   UDP-alpha-D-glucose(2-) ⇌ UDP-alpha-D-galactose(2-)  (cytosol)
   Genes: GAL10
   Rhea 22168

8. UDPglucose--hexose-1-phosphate uridylyltransferase (UGLT), EC 2.7.7.12
   alpha-D-galactose 1-phosphate(2-) + UDP-alpha-D-glucose(2-) ⇌ D-glucopyranose 1-phosphate(2-) + UDP-alpha-D-galactose(2-)  (cytosol)
   Genes: GAL7

9. Galactosylglycerol galactohydrolase (__iMM904__GGLGH), EC 3.2.1.22
   Galactosylglycerol + H2O ⇌ alpha-D-galactose + glycerol  (cytosol)
   Genes: YBR184W

10. Melibiitol galactohydrolase (__iMM904__MELTGH), EC 3.2.1.22
   H2O + Melibiitol ⇌ alpha-D-galactose + D-glucitol  (cytosol)
   Genes: YBR184W

11. a galactosidase melibiose (__iMM904__GALS3), EC 3.2.1.22
   H2O + iMM904__melib_DUP1 → alpha-D-galactose + D-glucopyranose  (cytosol)
   Genes: YBR184W

12. alpha-glucosidase (MALT), EC 3.2.1.20
   H2O + maltose → 2 D-glucopyranose  (cytosol)
   Genes: MAL32 or MAL12 or IMA4 or IMA1 or IMA3 or IMA5

13. Raffinose galactohydrolase (RAFGH), EC 3.2.1.22
   H2O + raffinose → alpha-D-galactose + sucrose  (cytosol)
   Genes: YBR184W